# Cardiolipin Biosynthesis CL(11:0/i-15:0/18:0/18:0) (SMP0614737)

Organism: Rattus norvegicus
Category: Metabolite Pathway / Metabolic
Propagated by homology from SMP0187933

## Description
Cardiolipin (CL) is an important component of the inner mitochondrial membrane where it constitutes about 20% of the total lipid composition. It is essential for the optimal function of numerous enzymes that are involved in mitochondrial energy metabolism (Wikipedia). Cardiolipin biosynthesis occurs mainly in the mitochondria, but there also exists an alternative synthesis route for CDP-diacylglycerol that takes place in the endoplasmic reticulum. This second route may supplement this pathway. All membrane-localized enzymes are coloured dark green in the image. First, dihydroxyacetone phosphate (or glycerone phosphate) from glycolysis is used by the cytosolic enzyme glycerol-3-phosphate dehydrogenase [NAD(+)] to synthesize sn-glycerol 3-phosphate. Second, the mitochondrial outer membrane enzyme glycerol-3-phosphate acyltransferase esterifies an acyl-group to the sn-1 position of sn-glycerol 3-phosphate to form 1-acyl-sn-glycerol 3-phosphate (lysophosphatidic acid or LPA). Third, the enzyme 1-acyl-sn-glycerol-3-phosphate acyltransferase converts LPA into phosphatidic acid (PA or 1,2-diacyl-sn-glycerol 3-phosphate) by esterifying an acyl-group to the sn-2 position of the glycerol backbone. PA is then transferred to the inner mitochondrial membrane to continue cardiolipin synthesis. Fourth, magnesium-dependent phosphatidate cytidylyltransferase catalyzes the conversion of PA into CDP-diacylglycerol. Fifth, CDP-diacylglycerol--glycerol-3-phosphate 3-phosphatidyltransferase synthesizes phosphatidylglycerophosphate (PGP). Sixth, phosphatidylglycerophosphatase and protein-tyrosine phosphatase dephosphorylates PGP to form phosphatidylglycerol (PG). Last, cardiolipin synthase catalyzes the synthesis of cardiolipin by transferring a phosphatidyl group from a second CDP-diacylglycerol to PG. It requires a divalent metal cation cofactor.

## References
PMID 15057822, PMID 22673903, PMID 15489334, PMID 15632090